Path2Models BMID000000141661: One carbon pool by folate
Organism: Yersinia pseudotuberculosis serotype I (strain IP32953)
26 reactions and 16 genes.
The model assigns no subsystems; reactions are grouped by the KEGG pathway of their KEGG reaction, so a group may be only a fragment of its pathway. Arrows are two-way because the pipeline did not curate directions.

1. 5,10-Methylenetetrahydrofolate:dUMP C-methyltransferase, EC 2.1.1.45
   (6R)-5,10-methylenetetrahydrofolate + dUMP <-> dTMP + dihydrofolate(2-)  (intracellular)
   Genes: YPTB3033

2. 5,6,7,8-tetrahydrofolate:NAD+ oxidoreductase, EC 1.5.1.3
   H(+) + NADH(2-) + dihydrofolate(2-) <-> (6S)-5,6,7,8-tetrahydrofolate + NAD(+)  (intracellular)
   Genes: YPTB0628

3. dihydrofolate:NAD+ oxidoreductase, EC 1.5.1.3
   H(+) + NADH(2-) + folate <-> dihydrofolate(2-) + NAD(+)  (intracellular)
   Genes: YPTB0628

4. 5,6,7,8-tetrahydrofolate:NADP+ oxidoreductase, EC 1.5.1.3
   H(+) + dihydrofolate(2-) + NADPH <-> NADP(+) + (6S)-5,6,7,8-tetrahydrofolate  (intracellular)
   Genes: YPTB0628

5. dihydrofolate:NADP+ oxidoreductase, EC 1.5.1.3
   H(+) + NADPH + folate <-> dihydrofolate(2-) + NADP(+)  (intracellular)
   Genes: YPTB0628

6. 5-methyltetrahydrofolate:NADP+ oxidoreductase, EC 1.5.1.20, 1.7.99.5
   H(+) + (6R)-5,10-methylenetetrahydrofolate + NADPH <-> 5-methyltetrahydrofolate(2-) + NADP(+)  (intracellular)
   Genes: YPTB0107 or YPTB0345

7. 5-Methyltetrahydrofolate:L-homocysteine S-methyltransferase, EC 2.1.1.13, 2.1.1.14
   L-methionine zwitterion + (6S)-5,6,7,8-tetrahydrofolate <-> homocysteine zwitterion + 5-methyltetrahydrofolate(2-)  (intracellular)
   Genes: YPTB3653 or YPTB0248

8. 5-methyltetrahydrofolate:NAD+ oxidoreductase, EC 1.5.1.20
   H(+) + NADH(2-) + (6R)-5,10-methylenetetrahydrofolate <-> 5-methyltetrahydrofolate(2-) + NAD(+)  (intracellular)
   Genes: YPTB0107 or YPTB0345

9. 5-methyltetrahydrofolate:ferredoxin oxidoreductase, EC 1.5.7.1
   2 H(+) + 2 reduced ferredoxin + (6R)-5,10-methylenetetrahydrofolate <-> 2 oxidized ferredoxin + 5-methyltetrahydrofolate(2-)  (intracellular)
   Genes: YPTB0107 or YPTB0345

10. 5,6,7,8-tetrahydrofolate:NAD+ oxidoreductase, EC 1.5.1.3
   2 H(+) + 2 NADH(2-) + folate <-> (6S)-5,6,7,8-tetrahydrofolate + 2 NAD(+)  (intracellular)
   Genes: YPTB0628

11. 5,10-methylenetetrahydrofolate:NAD+ oxidoreductase, EC 1.5.1.15, 1.5.1.5
   (6R)-5,10-methylenetetrahydrofolate + NAD(+) <-> NADH(2-) + (6R)-5,10-methenyltetrahydrofolate  (intracellular)
   Genes: YPTB1037

12. R04326, EC 2.1.2.2
   H2O + N(1)-(5-phospho-D-ribosyl)glycinamide(1-) + (6R)-5,10-methenyltetrahydrofolate <-> 2 H(+) + N(2)-formyl-N(1)-(5-phospho-D-ribosyl)glycinamide(2-) + (6S)-5,6,7,8-tetrahydrofolate  (intracellular)
   Genes: YPTB1651 or YPTB2796

13. 10-Formyltetrahydrofolate:5'-phosphoribosylglycinamide formyltransferase, EC 2.1.2.2
   H(+) + N(2)-formyl-N(1)-(5-phospho-D-ribosyl)glycinamide(2-) + (6S)-5,6,7,8-tetrahydrofolate <-> 10-formyltetrahydrofolate(2-) + N(1)-(5-phospho-D-ribosyl)glycinamide(1-)  (intracellular)
   Genes: YPTB1651 or YPTB2796 or YPTB0300

14. 10-Formyltetrahydrofolate:5'-phosphoribosyl-5-amino-4-imidazolecarboxamide formyltransferase, EC 2.1.2.3
   10-formyltetrahydrofolate(2-) + 5-amino-1-(5-phospho-D-ribosyl)imidazole-4-carboxamide(2-) <-> 5-formamido-1-(5-phospho-D-ribosyl)imidazole-4-carboxamide(2-) + (6S)-5,6,7,8-tetrahydrofolate  (intracellular)
   Genes: YPTB0300 or YPTB1651 or YPTB2796

15. 5,10-Methylenetetrahydrofolate:glycine hydroxymethyltransferase, EC 2.1.2.1
   (6R)-5,10-methylenetetrahydrofolate + H2O + glycine <-> L-serine + (6S)-5,6,7,8-tetrahydrofolate  (intracellular)
   Genes: YPTB2869 or YPTB3182

16. S-aminomethyldihydrolipoylprotein:(6S)-tetrahydrofolate aminomethyltransferase (ammonia-forming), EC 2.1.2.10
   NH4(+) + dihydrolipoylprotein + (6R)-5,10-methylenetetrahydrofolate <-> (6S)-5,6,7,8-tetrahydrofolate + S(8)-aminomethyldihydrolipoylprotein  (intracellular)
   Genes: YPTB3182 or YPTB2869

17. 10-Formyltetrahydrofolate amidohydrolase, EC 3.5.1.10
   H2O + 10-formyltetrahydrofolate(2-) <-> H(+) + formate + (6S)-5,6,7,8-tetrahydrofolate  (intracellular)
   Genes: YPTB2097

18. Formate:tetrahydrofolate ligase (ADP-forming), EC 3.5.4.9, 6.3.4.3
   ATP + formate + (6S)-5,6,7,8-tetrahydrofolate <-> 10-formyltetrahydrofolate(2-) + ADP + phosphate  (intracellular)
   Genes: YPTB0300 or YPTB1651 or YPTB2796

19. 5,10-Methenyltetrahydrofolate 5-hydrolase (decyclizing), EC 3.5.4.9, 6.3.4.3
   H2O + (6R)-5,10-methenyltetrahydrofolate <-> H(+) + 10-formyltetrahydrofolate(2-)  (intracellular)
   Genes: YPTB1037

20. 10-Formyltetrahydrofolate:L-methionyl-tRNA N-formyltransferase, EC 2.1.2.9
   (6S)-5,6,7,8-tetrahydrofolate + N-formylmethionyl-tRNA(fMet) <-> 10-formyltetrahydrofolate(2-) + Met-tRNA(Met)  (intracellular)
   Genes: YPTB3666

21. 5,6,7,8-tetrahydrofolate:NADP+ oxidoreductase, EC 1.5.1.3
   2 H(+) + 2 NADPH + folate <-> 2 NADP(+) + (6S)-5,6,7,8-tetrahydrofolate  (intracellular)
   Genes: YPTB0628

22. 5,10-methylenetetrahydrofolate:NADP+ oxidoreductase, EC 1.5.1.5
   (6R)-5,10-methylenetetrahydrofolate + NADP(+) <-> (6R)-5,10-methenyltetrahydrofolate + NADPH  (intracellular)
   Genes: YPTB1037

23. 5-Formyltetrahydrofolate cyclo-ligase (ADP-forming), EC 6.3.3.2
   H(+) + ATP + 5-Formyltetrahydrofolate <-> H(+) + (6R)-5,10-methenyltetrahydrofolate + ADP + phosphate  (intracellular)
   Genes: YPTB3188

24. S-Aminomethyldihydrolipoylprotein:(6S)-tetrahydrofolate aminomethyltransferase (ammonia-forming), EC 2.1.2.10
   H2O + (6R)-5,10-methenyltetrahydrofolate <-> H(+) + 5-Formyltetrahydrofolate  (intracellular)
   Genes: YPTB3182

25. 5-Formiminotetrahydrofolate:L-glutamate N-formiminotransferase, EC 2.1.2.5, 4.3.1.4
   L-glutamate + 5-formimidoyltetrahydrofolate(2-) <-> N-formimidoyl-L-glutamate(1-) + (6S)-5,6,7,8-tetrahydrofolate  (intracellular)
   Genes: YPTB1965

26. 5,10-Methylenetetrahydrofolate:D-alanine 2-hydroxymethyltransferase, EC 2.1.2.7
   D-alanine zwitterion + (6R)-5,10-methylenetetrahydrofolate + H2O <-> 2-methylserine zwitterion + (6S)-5,6,7,8-tetrahydrofolate  (intracellular)
   Genes: YPTB2869 or YPTB3182

Genes: YPTB1651, YPTB2796, YPTB0300, YPTB3033, YPTB2869, YPTB3182, YPTB3653, YPTB0248, YPTB2097, YPTB0628, YPTB0107, YPTB0345, YPTB1037, YPTB3188, YPTB3666, YPTB1965